Nucleotide salvage pathway in Escherichia coli P0305260 2
Subsystem of AGORA2 Escherichia coli P0305260 2, a genome-scale metabolic model of Escherichia coli P0305260 2, version 2.01. It holds 4 reactions and 4 genes.

1. Adenine Phosphoribosyltransferase (ADPT), EC 2.4.2.7, 2.4.2.8
   Adenine + 5-Phospho-alpha-D-ribose 1-diphosphate => AMP + Diphosphate  (cytosol)
   Genes: ECP03052602_RS03350

2. Guanine Phosphoribosyltransferase (GUAPRT), EC 2.4.2.22, 2.4.2.7, 2.4.2.8
   Guanine + 5-Phospho-alpha-D-ribose 1-diphosphate => GMP + Diphosphate  (cytosol)
   Genes: ECP03052602_RS01100 or ECP03052602_RS02015

3. Hypoxanthine Phosphoribosyltransferase (Hypoxanthine) (HXPRT), EC 2.4.2.8
   Hypoxanthine + 5-Phospho-alpha-D-ribose 1-diphosphate => IMP + Diphosphate  (cytosol)
   Genes: ECP03052602_RS01100

4. uracil phosphoribosyltransferase (UPPRT), EC 2.4.2.9
   5-Phospho-alpha-D-ribose 1-diphosphate + uracil => Diphosphate + UMP  (cytosol)
   Genes: ECP03052602_RS14305 and unknown gene